EMBL GEMs Lactobacillus fermentum IFO 3956: Transport, Outer Membrane Porin
Organism: Lactobacillus fermentum IFO 3956
29 reactions.
The model file names no subsystems; reactions are grouped by the subsystem or pathway that their identifiers have in BiGG, VMH, KEGG or MetaCyc, so a group may be only a fragment of its pathway.

1. (R)-Propane-1,2-diol transport via diffusion (extracellular to periplasm) (12PPDRtex)
   (R)-Propane-1,2-diol [extracellular space] ⇌ (R)-Propane-1,2-diol [periplasm]

2. LalaDgluMdapDala (pentapeptide) transport via diffusion (extracellular to periplasm) (4PEPTtex)
   L-alanine-D-glutamate-meso-2,6-diaminoheptanedioate-D-alanine [extracellular space] ⇌ L-alanine-D-glutamate-meso-2,6-diaminoheptanedioate-D-alanine [periplasm]

3. Alpha-ketoglutarate transport via diffusion (extracellular to periplasm) (AKGtex)
   2-Oxoglutarate [extracellular space] ⇌ 2-Oxoglutarate [periplasm]

4. L-alanine transport via diffusion (extracellular to periplasm) (ALAtex)
   L-Alanine [extracellular space] ⇌ L-Alanine [periplasm]

5. GlcNAc-anhMurNAc transport via diffusion (extracellular to periplasm) (ANHGMtex)
   N-Acetyl-D-glucosamine(anhydrous)N-Acetylmuramic acid [extracellular space] ⇌ N-Acetyl-D-glucosamine(anhydrous)N-Acetylmuramic acid [periplasm]

6. Arsenite transport via diffusion (extracellular to periplasm) (ASO3tex)
   Arsenite [extracellular space] ⇌ Arsenite [periplasm]

7. L-aspartate transport via diffusion (extracellular to periplasm) (ASPtex)
   L-Aspartate [extracellular space] ⇌ L-Aspartate [periplasm]

8. Beta-alanine transport via diffusion (extracellular to periplasm) (BALAtex)
   Beta-Alanine [extracellular space] ⇌ Beta-Alanine [periplasm]

9. Calcium (Ca+2) transport via diffusion (extracellular to periplasm) (CA2tex), EC 3.6.3.8
   Calcium [extracellular space] ⇌ Calcium [periplasm]

10. Cadmium (Cd+2) transport via diffusion (extracellular to periplasm) (CD2tex)
   Cadmium [extracellular space] ⇌ Cadmium [periplasm]

11. Chloride (Cl-1) transport via diffusion (extracellular to periplasm) (CLtex)
   Chloride [extracellular space] ⇌ Chloride [periplasm]

12. Copper (Cu+1) transport via diffusion (extracellular to periplasm) (CUtex)
   Cu+ [extracellular space] ⇌ Cu+ [periplasm]

13. Deoxyribose transport via diffusion extracellular to periplasm (DRIBtex)
   Deoxyribose [extracellular space] ⇌ Deoxyribose [periplasm]

14. D-serine transport via diffusion (extracellular to periplasm) (DSERtex)
   D-Serine [extracellular space] ⇌ D-Serine [periplasm]

15. Iron (II) transport via diffusion (extracellular to periplasm) (FE2tex)
   Fe2+ [extracellular space] ⇌ Fe2+ [periplasm]

16. D-gluconate transport via diffusion (extracellular to periplasm) (GLCNtex)
   D-Gluconate [extracellular space] ⇌ D-Gluconate [periplasm]

17. D-glucarate transport via diffusion (extracellular to periplasm) (GLCRtex)
   D-Glucarate [extracellular space] ⇌ D-Glucarate [periplasm]

18. L-glutamate transport via diffusion (extracellular to periplasm) (GLUtex)
   L-Glutamate [extracellular space] ⇌ L-Glutamate [periplasm]

19. Glycine transport via diffusion (extracellular to periplasm) (GLYtex)
   Glycine [extracellular space] ⇌ Glycine [periplasm]

20. H2O transport via diffusion (extracellular to periplasm) (H2Otex)
   H2O [extracellular space] ⇌ H2O [periplasm]
   Genes: none (spontaneous)

21. Hexanoate transport via diffusion (extracellular to periplasm) (HXAtex)
   Hexanoate (n-C6:0) [extracellular space] ⇌ Hexanoate (n-C6:0) [periplasm]

22. L-lysine transport via diffusion (extracellular to periplasm) (LYStex)
   L-Lysine [extracellular space] ⇌ L-Lysine [periplasm]

23. S-methyl-L-methionine transport via diffusion (extracellular to periplasm) (MMETtex)
   S-Methyl-L-methionine [extracellular space] ⇌ S-Methyl-L-methionine [periplasm]

24. Nitrious oxide transport via diffusion (extracellular to periplasm) (N2Otex)
   Nitrous oxide [extracellular space] ⇌ Nitrous oxide [periplasm]

25. Ammonia transport via diffusion (extracellular to periplasm) (NH4tex)
   Ammonium [extracellular space] ⇌ Ammonium [periplasm]
   Genes: none (spontaneous)

26. Nickel transport via diffusion (extracellular to periplasm) (NI2tex)
   Nickel [extracellular space] ⇌ Nickel [periplasm]

27. NMN transport via diffusion (extracellular to periplasm) (NMNtex)
   NMN [extracellular space] ⇌ NMN [periplasm]

28. Ornithine transport via diffusion (extracellular to periplasm) (ORNtex)
   Ornithine [extracellular space] ⇌ Ornithine [periplasm]

29. Shikimate transport via diffusion (extracellular to periplasm) (SKMtex)
   Shikimate [extracellular space] ⇌ Shikimate [periplasm]